allOutput (diCenzo-GC/S_meliloti_pSymA_swapping): Thiamine metabolism
Organism: an organism or community that the file does not name
7 reactions and 9 genes.
The model file names no subsystems; reactions are grouped by the subsystem or pathway that their identifiers have in BiGG, VMH, KEGG or MetaCyc, so a group may be only a fragment of its pathway.

reaction | equation | compartment | EC | gene rule | PMID
rxn00440_c0: ATP:thiamin pyrophosphotransferase | ATP + Thiamin <-> TPP + AMP | cytosol | 2.7.6.2 | Annotated_BL225C.CDS.10157 | -
rxn02484_c0: ATP:4-amino-5-hydroxymethyl-2-methylpyrimidine 5-phosphotransferase | ATP + Toxopyrimidine <-> ADP + 4-Amino-5-phosphomethyl-2-methylpyrimidine | cytosol | 2.7.1.49 | Annotated_BL225C.CDS.12312 | -
rxn03108_c0: ATP:4-amino-2-methyl-5-phosphomethylpyrimidine phosphotransferase | ATP + 4-Amino-5-phosphomethyl-2-methylpyrimidine <-> ADP + 4-Amino-2-methyl-5-diphosphomethylpyrimidine | cytosol | 2.7.4.7 | Annotated_BL225C.CDS.12312 | -
rxn02305_c0: 2-Methyl-4-amino-5-hydroxymethylpyrimidine-diphosphate:4-methyl-5- | H+ + 4-Methyl-5--2-phosphoethyl-thiazole + 4-Amino-2-methyl-5-diphosphomethylpyrimidine <-> PPi + Thiamine phosphate | cytosol | 2.5.1.3 | Annotated_BL225C.CDS.9744 or Annotated_BL225C.CDS.13410 | -
rxn00438_c0: ATP:thiamin-phosphate phosphotransferase | ATP + Thiamine phosphate -> TPP + ADP | cytosol | 2.7.4.16 | unknown gene | -
rxn03909_c0: 1-Deoxy-D-xylulose-5-phosphate pyruvate-lyase (carboxylating) | H+ + Pyruvate + Glyceraldehyde3-phosphate -> CO2 + 1-deoxy-D-xylulose5-phosphate | cytosol | 2.2.1.7 | Annotated_BL225C.CDS.7637 | -
rxn07295_c0: glycine oxidase | Glycine -> 3 H+ + Iminoglycine | cytosol | 1.4.3.19 | (Annotated_BL225C.CDS.12230 or Annotated_BL225C.CDS.13413) or (Annotated_BL225C.CDS.10779 or Annotated_BL225C.CDS.3961) | -